Starch and sucrose metabolism in Pseudomonas aeruginosa 213BR
Subsystem of AGORA2 Pseudomonas aeruginosa 213BR, a genome-scale metabolic model of Pseudomonas aeruginosa 213BR, version 2.01. It holds 13 reactions and 14 genes.
Reactions are grouped by the subsystem they have in other AGORA2 strains.

1. 1,4-beta-D-Glucan glucohydrolase, EC 3.2.1.21
   cellobiose + Water -> 2 D-glucose  (cytoplasm)
   Genes: WP_019726082.1
   MetaNetX MNXR6106

2. beta-glucosidase (methyl-alpha-D-glucoside), EC 3.2.1.21
   Water + alpha-Methyl-D-glucoside <-> D-glucose + methanol  (cytoplasm)
   Genes: WP_019726082.1
   MetaNetX MNXR94312

3. beta-glucosidase, EC 3.2.1.21
   Water + beta-Methylglucoside <-> D-glucose + methanol  (cytoplasm)
   Genes: WP_019726082.1
   MetaNetX MNXR94313

4. Sucrose:sucrose 1F-beta-D-fructosyltransferase
   2 Sucrose <-> 1F-beta-D-Fructosylsucrose + D-glucose  (cytoplasm)
   Genes: WP_003099996.1 or IAK_RS0128020 or IAK_RS0124575 or WP_003102657.1

5. glycogen synthase (ADPGlc), EC 2.4.1.21
   ADP alpha-D-glucoside(2-) -> ADP + Glycogen + proton  (cytoplasm)
   Genes: IAK_RS0111495
   MetaNetX MNXR80378

6. glycogen phosphorylase
   Glycogen + hydrogenphosphate -> D-Glucose 1-phosphate  (cytoplasm)
   Genes: WP_003100816.1 or IAK_RS0111390
   MetaNetX MNXR93939

7. maltose trehalose isomerase, EC 5.4.99.16
   Trehalose <-> Maltose  (cytoplasm)
   Genes: IAK_RS0111430 or WP_019726156.1
   MetaNetX MNXR3648

8. Amylomaltase (maltotriose), EC 2.4.1.25
   Maltose + maltotriose -> D-glucose + Maltotetraose  (cytoplasm)
   Genes: IAK_RS0111485
   MetaNetX MNXR94163

9. Amylomaltase (maltotetraose), EC 2.4.1.25
   Maltose + Maltotetraose -> D-glucose + maltopentaose  (cytoplasm)
   Genes: IAK_RS0111485
   MetaNetX MNXR94164

10. Amylomaltase (maltopentaose), EC 2.4.1.25
   Maltose + maltopentaose -> D-glucose + Maltohexaose  (cytoplasm)
   Genes: IAK_RS0111485
   MetaNetX MNXR94165

11. Amylomaltase (maltohexaose), EC 2.4.1.25
   Maltose + Maltohexaose -> D-glucose + maltoheptaose  (cytoplasm)
   Genes: IAK_RS0111485
   MetaNetX MNXR94166

12. trehalose-6-phosphate hydrolase, EC 3.2.1.93
   Water + alpha,alpha-Trehalose 6-phosphate -> D-Glucose 6-phosphate + D-glucose  (cytoplasm)
   Genes: WP_019726169.1
   MetaNetX MNXR93690

13. Alpha, Alpha-Trehalase, EC 3.2.1.28
   Water + Trehalose -> 2 D-glucose  (cytoplasm)
   Genes: IAK_RS0112985 or WP_019726234.1
   KEGG R06103; MetaNetX MNXR95163

Genes: IAK_RS0111485, WP_019726082.1, WP_003100816.1, IAK_RS0111390, IAK_RS0111495, IAK_RS0111430, WP_019726156.1, WP_003099996.1, IAK_RS0128020, IAK_RS0124575, WP_003102657.1, WP_019726169.1, IAK_RS0112985, WP_019726234.1